One subsystem of 272947.5 (emmamglass/PATHGENN), a genome-scale metabolic model of Rickettsia prowazekii str. Madrid E: 6 reactions and 5 genes.
The model file names no subsystems; reactions are grouped by the subsystem or pathway that their identifiers have in BiGG, VMH, KEGG or MetaCyc, so a group may be only a fragment of its pathway.
The model names genes by KEGG entries, such as azz:DEW08_08080. These are probably homologs, not this organism's own genes.

1. (E)-4-hydroxy-3-methylbut-2-en-1-yl-diphosphate:oxidized ferredoxin, EC 1.17.7.1
   2-C-methyl-D-erythritol2-4-cyclodiphosphate + 2 Reducedferredoxin + 2 H+ <=> 2 Oxidizedferredoxin + H2O + 1-Hydroxy-2-methyl-2-butenyl 4-diphosphate  (cytosol)
   Genes: azz:DEW08_08080

2. (E)-4-hydroxy-3-methylbut-2-en-1-yl diphosphate reductase, EC 1.17.1.2
   1-Hydroxy-2-methyl-2-butenyl 4-diphosphate + NADH + H+ => DMAPP + H2O + NAD  (cytosol)
   Genes: sth:STH1670

3. Isopentenylpyrophosphate Isomerase, EC 5.3.3.2
   Isopentenyldiphosphate <=> DMAPP  (cytosol)
   Genes: rpr:RP452

4. (E)-4-hydroxy-3-methylbut-2-en-1-yl diphosphate reductase, EC 1.17.1.2
   NADPH + H+ + 1-Hydroxy-2-methyl-2-butenyl 4-diphosphate => Isopentenyldiphosphate + H2O + NADP  (cytosol)
   Genes: sth:STH1670

5. Di-Trans,Poly-Cis-Decaprenyl-Diphosphate:Isopentenyl-Diphosphate, EC 2.5.1.31
   trans,trans,cis-Geranylgeranyl diphosphate + 7 Isopentenyldiphosphate => Bactoprenyl diphosphate + 7 PPi + 7 H+  (cytosol)
   Genes: rpl:H375_1840

6. (2E,6E)-Farnesyl-Diphosphate:Isopentenyl-Diphosphate Farnesyltranstransferase (Adding 5 Isopentenyl Units), EC 2.5.1.90
   5 Isopentenyldiphosphate + Farnesyldiphosphate => 5 PPi + 5 H+ + Farnesylfarnesylgeraniol  (cytosol)
   Genes: rpr:RP479

Subsystem: Terpenoid backbone biosynthesis